Pathway: Alanine, aspartate and glutamate metabolism - Chlamydia trachomatis F/SW5
KEGG pathway cfw00250
Organism: Chlamydia trachomatis F/SW5 (Prokaryotes > Bacteria > Chlamydiota > Chlamydia)
The steps and any description are KEGG's general ones. This genome's genes are matched to them by orthology.
Class: Metabolism > Amino acid metabolism

[Reactions]
  L-Glutamine => D-Glucosamine 6-phosphate. L-Glutamine + D-Fructose 6-phosphate <=> L-Glutamate + D-Glucosamine 6-phosphate (R00768, EC 2.6.1.16). Catalysed by glutamine---fructose-6-phosphate transaminase (isomerizing): glmS (FSW5_8311).
  L-Aspartate <=> Oxaloacetate. L-Aspartate + 2-Oxoglutarate <=> Oxaloacetate + L-Glutamate (R00355, EC 2.6.1.1). Catalysed by aspartate aminotransferase: aspC (FSW5_6481).

[Compounds on the reference map, across all species]
Ammonia; Pyruvate; L-Glutamate; 2-Oxoglutarate; Oxaloacetate; L-Alanine; Succinate; L-Aspartate; L-Glutamine; Fumarate; L-Asparagine; Citrate; Carbamoyl phosphate; Succinate semialdehyde; 4-Aminobutanoate; D-Glucosamine 6-phosphate; D-Aspartate; N-Carbamoyl-L-aspartate; 2-Oxoglutaramate; N-Acetyl-L-aspartate; 2-Oxosuccinamate; 5-Phosphoribosylamine; N-(L-Arginino)succinate; N6-(1,2-Dicarboxyethyl)-AMP; (S)-1-Pyrroline-5-carboxylate; N-Acetylaspartylglutamate; beta-Citryl-L-glutamate; N-Acetylaspartylglutamylglutamate

[Related pathways]
  Glycolysis / Gluconeogenesis; Citrate cycle (TCA cycle); Purine metabolism; Pyrimidine metabolism; Glycine, serine and threonine metabolism; Monobactam biosynthesis; Lysine biosynthesis; Arginine and proline metabolism; D-Amino acid metabolism; Glutathione metabolism; Amino sugar and nucleotide sugar metabolism; Pyruvate metabolism; Glyoxylate and dicarboxylate metabolism; Nicotinate and nicotinamide metabolism; Pantothenate and CoA biosynthesis; Porphyrin metabolism
